De Novo Triacylglycerol Biosynthesis TG(20:0/16:1(9Z)/20:5(5Z,8Z,11Z,14Z,17Z)) (SMP0152726)

Organism: Bos taurus
Category: Metabolite Pathway / Metabolic
Propagated by homology from SMP0019064

Reactions among these elements
1. Dihydroxyacetone phosphate + NADH => Glycerol 3-phosphate + NAD; catalysed by Glycerol-3-phosphate dehydrogenase [NAD(+)], cytoplasmic (GPD1)
2. Eicosanoyl-CoA + Glycerol 3-phosphate => Coenzyme A + LysoPA(20:0/0:0); catalysed by Glycerol-3-phosphate acyltransferase (GNPAT)
3. LysoPA(20:0/0:0) + Palmitoleyl-CoA => Coenzyme A + PA(20:0/16:1(9Z)); catalysed by 1-Acyl-sn-glycerol-3-phosphate acyltransferase
4. PA(20:0/16:1(9Z)) + Water => DG(20:0/16:1(9Z)/0:0) + Phosphate; catalysed by Phosphatidate phosphatase
5. DG(20:0/16:1(9Z)/0:0) + Eicosapentaenoyl-CoA => TG(20:0/16:1(9Z)/20:5(5Z,8Z,11Z,14Z,17Z)) + Coenzyme A; catalysed by Diacylglycerol O-acyltransferase

Proteins
Glycerol-3-phosphate dehydrogenase [NAD(+)], cytoplasmic (GPD1, Q5EA88)

Metabolites
Coenzyme A; DG(20:0/16:1(9Z)/0:0); Dihydroxyacetone phosphate; Eicosanoyl-CoA; Eicosapentaenoyl-CoA; Glycerol 3-phosphate; Hydrogen Ion; LysoPA(20:0/0:0); NAD; NADH; PA(20:0/16:1(9Z)); Palmitoleyl-CoA; Phosphate; TG(20:0/16:1(9Z)/20:5(5Z,8Z,11Z,14Z,17Z)); Water

Description
A triglyceride (TG, triacylglycerol, TAG, or triacylglyceride) is an ester derived from glycerol and three fatty acids. Triglycerides are the main constituents of body fat in humans and other animals, as well as vegetable fat. They are also present in the blood to enable the bidirectional transference of adipose fat and blood glucose from the liver, and are a major component of human skin oils. (Wikipedia) De novo biosynthesis of triglycerides is also known as the phosphatidic acid pathway, and it is mainly associated with the liver and adipose tissue. All membrane-localized enzymes are coloured dark green in the image. First, dihydroxyacetone phosphate (or glycerone phosphate) from glycolysis is used by the cytosolic enzyme glycerol-3-phosphate dehydrogenase [NAD(+)] to synthesize sn-glycerol 3-phosphate. Second, the mitochondrial outer membrane enzyme glycerol-3-phosphate acyltransferase esterifies an acyl-group to the sn-1 position of sn-glycerol 3-phosphate to form 1-acyl-sn-glycerol 3-phosphate (lysophosphatidic acid or LPA). The next three steps are localized to the endoplasmic reticulum membrane. The enzyme 1-acyl-sn-glycerol-3-phosphate acyltransferase converts LPA into phosphatidic acid (1,2-diacyl-sn-glycerol 3-phosphate) by esterifying an acyl-group to the sn-2 position of the glycerol backbone. Next, magnesium-dependent phosphatidate phosphatase catalyzes the conversion of phosphatidic acid into diacylglycerol. Last, the enzyme diacylglycerol O-acyltransferase synthesizes triacylglycerol from diacylglycerol and a fatty acyl-CoA.

References
PMID 16305752, PMID 16276094, PMID 11860120, PMID 19393038, PMID 11827942, PMID 12077321